Pantothenate and CoA biosynthesis in Parachlamydia acanthamoebae UV-7
Subsystem of KBase model GCF_000253035.1, a genome-scale metabolic model of Parachlamydia acanthamoebae UV-7. It holds 9 reactions and 2 genes.
The model file names no subsystems; reactions are grouped by the subsystem or pathway that their identifiers have in BiGG, VMH, KEGG or MetaCyc, so a group may be only a fragment of its pathway.

1. CoA:apo-[acyl-carrier-protein] pantetheinephosphotransferase, EC 2.7.8.-, 2.7.8.7
   CoA + apo-ACP <-> Adenosine 3-5-bisphosphate + ACP  (cytosol)
   Genes: PUV_RS09450

2. acyl carrier protein synthase, mitochondrial
   Adenosine 3-5-bisphosphate + 2 H+ + Phosphopantetheine -> H2O + CoA  (cytosol)

3. 5,10-Methylenetetrahydrofolate:3-methyl-2-oxobutanoate hydroxymethyltransferase, EC 2.1.2.11
   H2O + 3-Methyl-2-oxobutanoate + 5-10-Methylenetetrahydrofolate -> Tetrahydrofolate + 2-Dehydropantoate  (cytosol)

4. (R)-Pantoate:NADP+ 2-oxidoreductase, EC 1.1.1.169
   NADPH + H+ + 2-Dehydropantoate -> NADP + Pantoate  (cytosol)

5. ATP:pantothenate 4'-phosphotransferase, EC 2.7.1.33
   ATP + PAN -> ADP + H+ + 4-phosphopantothenate  (cytosol)

6. (R)-4'-Phosphopantothenate:L-cysteine ligase, EC 6.3.2.5
   CTP + L-Cysteine + 4-phosphopantothenate -> PPi + CMP + 2 H+ + (R)-4'-Phosphopantothenoyl-L-cysteine  (cytosol)

7. N-[(R)-4'-Phosphopantothenoyl]-L-cysteine carboxy-lyase, EC 4.1.1.36
   H+ + (R)-4'-Phosphopantothenoyl-L-cysteine -> CO2 + Phosphopantetheine  (cytosol)

8. ATP:pantetheine-4'-phosphate adenylyltransferase, EC 2.7.7.3
   ATP + Phosphopantetheine -> PPi + Dephospho-CoA  (cytosol)

9. ATP:dephospho-CoA 3'-phosphotransferase, EC 2.7.1.24
   ATP + Dephospho-CoA -> ADP + CoA + H+  (cytosol)
   Genes: PUV_RS03090